D-Amino acid metabolism - Campylobacter fetus subsp. venerealis 97/608
KEGG pathway cfx00470
Organism: Campylobacter fetus subsp. venerealis 97/608 (Prokaryotes > Bacteria > Campylobacterota > Campylobacter)
Derived from the reference map by orthology, which does not show that the pathway is active here.
Class: Metabolism > Metabolism of other amino acids

## Reactions
  D-Ornithine <=> 5-Amino-2-oxopentanoic acid. D-Ornithine + 2-Oxo acid <=> 5-Amino-2-oxopentanoic acid + D-Amino acid (R02459, EC 2.6.1.21). Catalysed by D-alanine transaminase: CFV97608_0609.
  D-Arginine <=> 5-Guanidino-2-oxopentanoate. D-Arginine + 2-Oxo acid <=> 5-Guanidino-2-oxopentanoate + D-Amino acid (R02924, EC 2.6.1.21). Catalysed by D-alanine transaminase: CFV97608_0609.
  L-Alanine <=> D-Alanine (R00401, EC 5.1.1.1). Catalysed by alanine racemase: alr (CFV97608_1714).
  D-Alanine <=> Pyruvate. D-Alanine + 2-Oxoglutarate <=> Pyruvate + D-Glutamate (R01148, EC 2.6.1.21). Catalysed by D-alanine transaminase: CFV97608_0609.
  D-Alanine => D-Alanyl-D-alanine. ATP + 2 D-Alanine <=> ADP + Orthophosphate + D-Alanyl-D-alanine (R01150, EC 6.3.2.4). Catalysed by D-alanine-D-alanine ligase: ddlA (CFV97608_0873).
  D-Alanine <=> Pyruvate. D-Amino acid + Pyruvate <=> 2-Oxo acid + D-Alanine (R01344, EC 2.6.1.21). Catalysed by D-alanine transaminase: CFV97608_0609.
  D-Alanine => O-D-Alanyl-poly(ribitol phosphate). ATP + D-Alanine + Poly(ribitol phosphate) <=> AMP + Diphosphate + O-D-Alanyl-poly(ribitol phosphate) (R02718, EC 6.1.1.13). Catalysed by D-alanine--poly(phosphoribitol) ligase subunit 2: acpP2 (CFV97608_1602).
  L-Aspartate <=> D-Aspartate (R00491, EC 5.1.1.13). Catalysed by aspartate racemase: CFV97608_1551.
  D-Glutamine => D-Glutamate. D-Glutamine + H2O <=> D-Glutamate + Ammonia (R01579, EC 3.5.1.2). Catalysed by phosphoribosylformylglycinamidine synthase subunit PurQ / glutaminase: purQ (CFV97608_1008).
  D-Glutamate => UDP-N-acetylmuramoyl-L-alanyl-D-glutamate. ATP + UDP-N-acetylmuramoyl-L-alanine + D-Glutamate <=> ADP + Orthophosphate + UDP-N-acetylmuramoyl-L-alanyl-D-glutamate (R02783, EC 6.3.2.9). Catalysed by UDP-N-acetylmuramoylalanine--D-glutamate ligase: murD (CFV97608_1497).
  L-Glutamate <=> D-Glutamate (R00260, EC 5.1.1.3). Catalysed by glutamate racemase: murI (CFV97608_0636).
  D-Phenylalanine <=> Phenylpyruvate. D-Phenylalanine + 2-Oxoglutarate <=> Phenylpyruvate + D-Glutamate (R01582, EC 2.6.1.21). Catalysed by D-alanine transaminase: CFV97608_0609.
  LL-2,6-Diaminoheptanedioate <=> meso-2,6-Diaminoheptanedioate (R02735, EC 5.1.1.7). Catalysed by diaminopimelate epimerase: dapF (CFV97608_1936).
  meso-2,6-Diaminoheptanedioate => L-Lysine. meso-2,6-Diaminoheptanedioate <=> L-Lysine + CO2 (R00451, EC 4.1.1.20). Catalysed by diaminopimelate decarboxylase: lysA (CFV97608_0273).
  D-Lysine => 6-Amino-2-oxohexanoate. D-Lysine + 2-Oxo acid <=> 6-Amino-2-oxohexanoate + D-Amino acid (R02851, EC 2.6.1.21). Catalysed by D-alanine transaminase: CFV97608_0609.
